Starch and sucrose metabolism in Campylobacter jejuni 32488
Subsystem of 1338035.3 (emmamglass/PATHGENN), a genome-scale metabolic model of Campylobacter jejuni 32488. It holds 3 reactions and 3 genes.
The model file names no subsystems; reactions are grouped by the subsystem or pathway that their identifiers have in BiGG, VMH, KEGG or MetaCyc, so a group may be only a fragment of its pathway.
The model names genes by KEGG entries, such as deo:CAY53_10930. These are probably homologs, not this organism's own genes.

reaction | equation | compartment | EC | gene rule | PMID
rxn38824_c: UDP glucuronic epimerase | UDPglucuronate <-> UDPgalacturonate | cytosol | 5.1.3.6 | deo:CAY53_10930 | -
rxn15449_c: Protein-N(pai)-phosphohistidine:sugar N(pai)-phosphotransferase | Maltose + Protein N-pros-phosphohistidine <-> maltose-6-phosphate + Protein histidine | cytosol | 2.7.1.69 | sgl:SG1913 | -
rxn01967_c: beta-D-Glucose 1-phosphate 1,6-phosphomutase | beta-D-Glucose 1-phosphate <-> beta-D-Glucose 6-phosphate | cytosol | 5.4.2.6 | cji:CJSA_1361 | -

Genes: deo:CAY53_10930, sgl:SG1913, cji:CJSA_1361